Lactobacillus paracasei subsp. paracasei Lpp74 (Tjmoutinho/Lactobacillus): Starch and sucrose metabolism
Organism: Lacticaseibacillus paracasei subsp. paracasei Lpp74
11 reactions and 14 genes.
The model file names no subsystems; reactions are grouped by the subsystem or pathway that their identifiers have in BiGG, VMH, KEGG or MetaCyc, so a group may be only a fragment of its pathway.

1. ATP:alpha-D-glucose-1-phosphate adenylyltransferase (rxn00695_c), EC 2.7.7.27
   ATP + Glucose-1-phosphate ⇌ PPi + ADPglucose  (cytosol)
   Genes: 1256199_._3_._peg_._379 and 1256199_._3_._peg_._380

2. alpha,alpha-Trehalose:orthophosphate beta-D-glucosyltransferase (rxn01966_c), EC 2.4.1.64
   Phosphate + TRHL ⇌ D-Glucose + beta-D-Glucose 1-phosphate  (cytosol)
   Genes: 1256199_._3_._peg_._1365

3. Maltose:phosphate 1-beta-D-glucosyltransferase (rxn01132_c), EC 2.4.1.8
   Phosphate + Maltose ⇌ D-Glucose + beta-D-Glucose 1-phosphate  (cytosol)
   Genes: 1256199_._3_._peg_._1365

4. alpha,alpha-Trehalose-6-phosphate phosphoglucohydrolase (rxn00606_c), EC 3.2.1.122, 3.2.1.93
   H2O + Trehalose 6-phosphate ⇌ D-Glucose + D-glucose-6-phosphate  (cytosol)
   Genes: 1256199_._3_._peg_._130 or 1256199_._3_._peg_._918

5. Maltodextrin glucosidase (maltotriose) (rxn05746_c), EC 2.4.1.8, 3.2.1.20
   H2O + Amylotriose ⇌ D-Glucose + Maltose  (cytosol)
   Genes: 1256199_._3_._peg_._1367 or 1256199_._3_._peg_._1368 or 1256199_._3_._peg_._533

6. maltose glucohydrolase (rxn00022_c), EC 3.2.1.20
   H2O + Maltose → 2 D-Glucose  (cytosol)
   Genes: (1256199_._3_._peg_._1367 or 1256199_._3_._peg_._1368 or 1256199_._3_._peg_._533) or 1256199_._3_._peg_._916 or 1256199_._3_._peg_._521

7. beta-D-Glucose 1-phosphate 1,6-phosphomutase (rxn01967_c), EC 5.4.2.6
   beta-D-Glucose 1-phosphate ⇌ beta-D-Glucose 6-phosphate  (cytosol)
   Genes: 1256199_._3_._peg_._1364 or 1256199_._3_._peg_._1364

8. cellobiose glucohydrolase (rxn00020_c), EC 3.2.1.21
   H2O + CELB → 2 beta-D-Glucose  (cytosol)
   Genes: 1256199_._3_._peg_._49

9. 3-phospho-D-glyceroyl-phosphate:alpha-D-glucose-1-phosphate 6-phosphotransferase (rxn01215_c), EC 2.7.1.106
   H+ + Glucose-1-phosphate + 1,3-Bisphospho-D-glycerate ⇌ 3-Phosphoglycerate + alpha-D-glucose-1,6-biphosphate  (cytosol)
   Genes: 1256199_._3_._peg_._2958

10. Maltose-6'-phosphate 6-phosphoglucohydrolase (rxn00607_c), EC 3.2.1.122
   H2O + maltose-6-phosphate → D-Glucose + D-glucose-6-phosphate  (cytosol)
   Genes: 1256199_._3_._peg_._562

11. cellobiose glucohydrolase (rxn00222_c), EC 3.2.1.21, 3.2.1.74
   H2O + CELB → 2 D-Glucose  (cytosol)
   Genes: 1256199_._3_._peg_._49